L-histidine degradation III in Serinicoccus marinus
Subsystem of Serinicoccus-marinus (paromita98/RECONSTRUCTION-OF-GENOME-SCALE-METABOLIC-MODEL), a genome-scale metabolic model of Serinicoccus marinus. It holds 5 reactions and 4 genes.

reaction | equation | compartment | EC | gene rule | PMID
rxn00867_c0: L-histidine ammonia-lyase (urocanate-forming) | L-Histidine -> NH3 + Urocanate | cytosol | 4.3.1.3 | NZ_CP043808_1_3081858_3080299 | -
rxn02085_c0: 4,5-Dihydro-4-oxo-5-imidazolepropanoate hydro-lyase | H2O + Urocanate -> H+ + 4-Imidazolone-5-propanoate | cytosol | 4.2.1.49 | NZ_CP043808_1_3080200_3078551 | -
rxn01642_c0: 4-imidazolone-5-propanoate amidohydrolase | H2O + H+ + 4-Imidazolone-5-propanoate -> N-Formimino-L-glutamate | cytosol | 3.5.2.7 | NZ_CP043808_1_3072871_3071678 | -
rxn01654_c0: 5-Formiminotetrahydrofolate ammonia-lyase (cyclizing) | 2 H+ + 5-Formiminotetrahydrofolate -> NH3 + 5-10-Methenyltetrahydrofolate | cytosol | 4.3.1.4 | - | -
rxn01211_c0: 5,10-Methenyltetrahydrofolate 5-hydrolase(decyclizing) | H2O + 5-10-Methenyltetrahydrofolate <-> H+ + 10-Formyltetrahydrofolate | cytosol | 3.5.4.9 | NZ_CP043808_1_2310305_2309475 | -

Genes: NZ_CP043808_1_3081858_3080299, NZ_CP043808_1_2310305_2309475, NZ_CP043808_1_3072871_3071678, NZ_CP043808_1_3080200_3078551